One subsystem of 28025.0 (lanl/friendlyNets), a genome-scale metabolic model of Bifidobacterium animalis: 3 reactions.
The model file names no subsystems; reactions are grouped by the subsystem or pathway that their identifiers have in BiGG, VMH, KEGG or MetaCyc, so a group may be only a fragment of its pathway.

1. RXN-9277, EC 1.14.13.-
   NADPH + O2 + H+ + 3-Octaprenyl-4-hydroxybenzoate → 3,4-dihydroxy-5-all-trans-octaprenylbenzoate + H2O + NADP  (cytosol)

2. 3-octaprenyl-4,5-dihydroxybenzoate methyltransferase, EC 2.1.1.114
   S-Adenosyl-L-methionine + 3,4-dihydroxy-5-all-trans-octaprenylbenzoate → S-Adenosyl-homocysteine + H+ + 3-(3,7,11,15,19,23-octamethyltetracosa-2,6,10,14,18,22-hexaenyl) -4-hydroxy-5-methoxy-benzoic acid  (cytosol)

3. RXN-9283, EC 4.1.1.-
   3-(3,7,11,15,19,23-octamethyltetracosa-2,6,10,14,18,22-hexaenyl) -4-hydroxy-5-methoxy-benzoic acid + H+ → CO2 + 2-Octaprenyl-6-methoxyphenol  (cytosol)

Subsystem: ubiquinol-8 biosynthesis (eukaryotic)